3-chlorocatechol degradation III (meta pathway) in Serinicoccus marinus
Subsystem of Serinicoccus-marinus (paromita98/RECONSTRUCTION-OF-GENOME-SCALE-METABOLIC-MODEL), a genome-scale metabolic model of Serinicoccus marinus. It holds 4 reactions.

- H+ + 4-Oxalocrotonate -> CO2 + Oxopent-4-enoate in the cytosol. 4-Oxalocrotonate carboxy-lyase (EC 4.1.1.77), no gene assigned. KEGG R02602; MetaNetX MNXR95044.
- H+ + 2-Oxo-5-methyl-cis-muconate -> CO2 + 2-Hydroxy-cis-hex-2,4-dienoate in the cytosol. 2-Oxo-5-methyl-cis-muconate carboxy-lyase (EC 4.1.1.77), no gene assigned. MetaNetX MNXR95045.
- 2-Hydroxymuconate -> (2Z)-5-oxohex-2-enedioate in the cytosol. 4-oxalocrotonate tautomerase (EC 5.3.2.6), no gene assigned.
- H+ + (2Z)-5-oxohex-2-enedioate -> CO2 + 2-keto-4-pentenoate in the cytosol. 4-oxalocrotonate carboxy-lyase (EC 4.1.1.77), no gene assigned.